arachidonate metabolites biosynthesis in Isoalcanivorax pacificus
Subsystem of Alcanivorax-pacificus (paromita98/RECONSTRUCTION-OF-GENOME-SCALE-METABOLIC-MODEL), a genome-scale metabolic model of Isoalcanivorax pacificus. It holds 26 reactions and 1 gene.

1. leukotriene-C4 hydrolase, EC 2.3.2.2
   H2O + Leukotriene C4 ⇌ L-Glutamate + LTD4  (cytosol)
   Genes: NZ_CP004387_1_117918_116449

2. Phosphatidylcholine 2-acylhydrolase, EC 3.1.1.4
   H2O + Lecithin ⇌ H+ + Carboxylic acid + 2-Lysolecithin  (cytosol)

3. Plasmenylethanolamine 2-acylhydrolase, EC 3.1.1.4
   H2O + Plasmenylethanolamine ⇌ H+ + Carboxylic acid + 1-Alkenylglycerophosphoethanolamine  (cytosol)

4. Plasmanylcholine 2-acylhydrolase, EC 3.1.1.4
   H2O + 1-Radyl-2-acyl-sn-glycero-3-phosphocholine ⇌ H+ + Carboxylic acid + 1-Alkyl-sn-glycero-3-phosphocholine  (cytosol)

5. Plasmenylcholine 2-acylhydrolase, EC 3.1.1.4
   H2O + Plasmenylcholine ⇌ H+ + Carboxylic acid + 1-Alkenylglycerophosphocholine  (cytosol)

6. Plasmenylcholine 2-acylhydrolase, EC 3.1.1.4
   H2O + Plasmenylcholine ⇌ H+ + 1-Alkenylglycerophosphocholine + Alkanate  (cytosol)

7. Phospholipase A2 (phosphatidate, n-C12:0) (periplasm), EC 3.1.1.4
   H2O + 1,2-didodecanoyl-sn-glycerol 3-phosphate → 2 H+ + ddca + 1-dodecanoyl-sn-glycerol 3-phosphate  (cytosol)

8. Phospholipase A2 (phosphatidate, n-C14:0) (periplasm), EC 3.1.1.4
   H2O + 1,2-ditetradecanoyl-sn-glycerol 3-phosphate → 2 H+ + Myristic acid + 1-tetradecanoyl-sn-glycerol 3-phosphate  (cytosol)

9. Phospholipase A2 (phosphatidate, n-C14:1) (periplasm), EC 3.1.1.4
   H2O + 1,2-ditetradec-7-enoyl-sn-glycerol 3-phosphate → H+ + 1-tetradec-7-enoyl-sn-glycerol 3-phosphate + tetradecenoate  (cytosol)

10. Phospholipase A2 (phosphatidate, n-C16:0) (periplasm), EC 3.1.1.4
   H2O + 1,2-dihexadecanoyl-sn-glycerol 3-phosphate → H+ + Palmitate + 1-hexadecanoyl-sn-glycerol 3-phosphate  (cytosol)

11. Phospholipase A2 (phosphatidate, n-C16:1) (periplasm), EC 3.1.1.4
   H2O + 1,2-dihexadec-9-enoyl-sn-glycerol 3-phosphate → H+ + 1-hexadec-9-enoyl-sn-glycerol 3-phosphate + hexadecenoate  (cytosol)

12. Phospholipase A2 (phosphatidate, n-C18:0) (periplasm), EC 3.1.1.4
   H2O + 1,2-dioctadecanoyl-sn-glycerol 3-phosphate → 2 H+ + 1-octadecanoyl-sn-glycerol 3-phosphate + ocdca  (cytosol)

13. Phospholipase A2 (phosphatidate, n-C18:1) (periplasm), EC 3.1.1.4
   H2O + 1,2-dioctadec-11-enoyl-sn-glycerol 3-phosphate → H+ + 1-octadec-11-enoyl-sn-glycerol 3-phosphate + octadecenoate  (cytosol)

14. Phospholipase A2 (phosphatidylethanolamine, n-C12:0) (periplasm), EC 3.1.1.4
   H2O + phosphatidylethanolamine didodecanoyl → H+ + ddca + 1-Acyl-sn-glycero-3-phosphoethanolamine dodecanoyl  (cytosol)

15. Phospholipase A2 (phosphatidylethanolamine, n-C14:0) (periplasm), EC 3.1.1.4
   H2O + phosphatidylethanolamine ditetradecanoyl → H+ + Myristic acid + 1-Acyl-sn-glycero-3-phosphoethanolamine tetradecanoyl  (cytosol)

16. Phospholipase A2 (phosphatidylethanolamine, n-C14:1) (periplasm), EC 3.1.1.4
   H2O + phosphatidylethanolamine ditetradec-7-enoyl → H+ + tetradecenoate + 1-Acyl-sn-glycero-3-phosphoethanolamine tetradec-7-enoyl  (cytosol)

17. Phospholipase A2 (phosphatidylethanolamine, n-C16:0) (periplasm), EC 3.1.1.4
   H2O + phosphatidylethanolamine dihexadecanoyl → H+ + Palmitate + 1-Acyl-sn-glycero-3-phosphoethanolamine hexadecanoyl  (cytosol)

18. Phospholipase A2 (phosphatidylethanolamine, n-C16:1) (periplasm), EC 3.1.1.4
   H2O + phosphatidylethanolamine dihexadec-9enoyl → H+ + hexadecenoate + 1-Acyl-sn-glycero-3-phosphoethanolamine hexadec-9-enoyl  (cytosol)

19. Phospholipase A2 (phosphatidylethanolamine, n-C18:1) (periplasm), EC 3.1.1.4
   H2O + phosphatidylethanolamine dioctadec-11-enoyl → H+ + octadecenoate + L-2-Lysophosphatidylethanolamine  (cytosol)

20. Phospholipase A2 (phosphatidylglycerol, n-C12:0) (periplasm), EC 3.1.1.4
   H2O + Phosphatidylglycerol didodecanoyl → H+ + ddca + 1-Acyl-sn-glycero-3-phosphoglycerol dodecanoyl  (cytosol)

21. Phospholipase A2 (phosphatidylglycerol, n-C14:0) (periplasm), EC 3.1.1.4
   H2O + Phosphatidylglycerol ditetradecanoyl → H+ + Myristic acid + 1-Acyl-sn-glycero-3-phosphoglycerol tetradecanoyl  (cytosol)

22. Phospholipase A2 (phosphatidylglycerol, n-C14:1) (periplasm), EC 3.1.1.4
   H2O + Phosphatidylglycerol ditetradec-7-enoyl → H+ + tetradecenoate + 1-Acyl-sn-glycero-3-phosphoglycerol tetradec-7-enoyl  (cytosol)

23. Phospholipase A2 (phosphatidylglycerol, n-C16:0) (periplasm), EC 3.1.1.4
   H2O + Phosphatidylglycerol dihexadecanoyl → H+ + Palmitate + 1-Acyl-sn-glycero-3-phosphoglycerol hexadecanoyl  (cytosol)

24. Phospholipase A2 (phosphatidylglycerol, n-C16:1) (periplasm), EC 3.1.1.4
   H2O + Phosphatidylglycerol dihexadec-9-enoyl → H+ + hexadecenoate + 1-Acyl-sn-glycero-3-phosphoglycerol hexadec-9-enoyl  (cytosol)

25. Phospholipase A2 (phosphatidylglycerol, n-C18:0) (periplasm), EC 3.1.1.4
   H2O + Phosphatidylglycerol dioctadecanoyl → H+ + ocdca + 1-Acyl-sn-glycero-3-phosphoglycerol octadecanoyl  (cytosol)

26. Phospholipase A2 (phosphatidylglycerol, n-C18:1) (periplasm), EC 3.1.1.4
   H2O + Phosphatidylglycerol dioctadec-11-enoyl → H+ + octadecenoate + 1-Acyl-sn-glycero-3-phosphoglycerol octadec-11-enoyl  (cytosol)